One subsystem of Path2Models BMID000000141793, a genome-scale metabolic model of Lactobacillus delbrueckii subsp. bulgaricus (strain ND02): 1 reaction and 1 gene.
The model assigns no subsystems; reactions are grouped by the KEGG pathway of their KEGG reaction, so a group may be only a fragment of its pathway. Arrows are two-way because the pipeline did not curate directions.

reaction | equation | compartment | EC | gene rule | PMID
dTDPglucose 4,6-hydro-lyase | H2O + dTDP-4-dehydro-6-deoxy-alpha-D-glucose <=> dTDP-alpha-D-glucose | intracellular | 4.2.1.46 | LDBND_1821 | -

Subsystem: Biosynthesis of vancomycin group antibiotics